Cardiolipin Biosynthesis CL(16:0/20:5(5Z,8Z,11Z,14Z,17Z)/22:5(4Z,7Z,10Z,13Z,16Z)/20:5(5Z,8Z,11Z,14Z,17Z)) (SMP0207711)

Organism: Homo sapiens
Category: Metabolite Pathway / Metabolic

Reactions among these elements:
1. Dihydroxyacetone phosphate + NADH => Glycerol 3-phosphate + NAD; enzyme: Glycerol-3-phosphate dehydrogenase [NAD(+)], cytoplasmic (GPD1)
2. CDP-DG(16:0/20:5(5Z,8Z,11Z,14Z,17Z)) + Glycerol 3-phosphate => PGP(16:0/20:5(5Z,8Z,11Z,14Z,17Z)) + Cytidine monophosphate; enzyme: CDP-diacylglycerol--glycerol-3-phosphate 3-phosphatidyltransferase, mitochondrial
3. LysoPA(16:0/0:0) + Eicosapentaenoyl-CoA => Coenzyme A + PA(16:0/20:5(5Z,8Z,11Z,14Z,17Z)); enzyme: 1-Acyl-sn-glycerol-3-phosphate acyltransferase epsilon

Proteins:
Glycerol-3-phosphate dehydrogenase [NAD(+)], cytoplasmic (GPD1, P21695); 1-Acyl-sn-glycerol-3-phosphate acyltransferase epsilon (AGPAT5, Q9NUQ2); Phosphatidate cytidylyltransferase 2 (CDS2, O95674); CDP-diacylglycerol--glycerol-3-phosphate 3-phosphatidyltransferase, mitochondrial (PGS1, Q32NB8); Phosphatidylglycerophosphatase and protein-tyrosine phosphatase 1 (PTPMT1, Q8WUK0); Cardiolipin synthase (CRLS1, Q9UJA2); Glycerol-3-phosphate acyltransferase

Genes in the diagram:
GPAM

Metabolites:
CDP-DG(16:0/20:5(5Z,8Z,11Z,14Z,17Z)); Coenzyme A; Cytidine monophosphate; Cytidine triphosphate; Dihydroxyacetone phosphate; Eicosapentaenoyl-CoA; Glycerol 3-phosphate; Hydrogen Ion; LysoPA(16:0/0:0); NAD; NADH; PA(16:0/20:5(5Z,8Z,11Z,14Z,17Z)); PG(16:0/16:0); PGP(16:0/20:5(5Z,8Z,11Z,14Z,17Z)); Phosphate; Pyrophosphate; Water

Summary:
Cardiolipin (CL) is an important component of the inner mitochondrial membrane where it constitutes about 20% of the total lipid composition. It is essential for the optimal function of numerous enzymes that are involved in mitochondrial energy metabolism (Wikipedia). Cardiolipin biosynthesis occurs mainly in the mitochondria, but there also exists an alternative synthesis route for CDP-diacylglycerol that takes place in the endoplasmic reticulum. This second route may supplement this pathway. All membrane-localized enzymes are coloured dark green in the image. First, dihydroxyacetone phosphate (or glycerone phosphate) from glycolysis is used by the cytosolic enzyme glycerol-3-phosphate dehydrogenase [NAD(+)] to synthesize sn-glycerol 3-phosphate. Second, the mitochondrial outer membrane enzyme glycerol-3-phosphate acyltransferase esterifies an acyl-group to the sn-1 position of sn-glycerol 3-phosphate to form 1-acyl-sn-glycerol 3-phosphate (lysophosphatidic acid or LPA). Third, the enzyme 1-acyl-sn-glycerol-3-phosphate acyltransferase converts LPA into phosphatidic acid (PA or 1,2-diacyl-sn-glycerol 3-phosphate) by esterifying an acyl-group to the sn-2 position of the glycerol backbone. PA is then transferred to the inner mitochondrial membrane to continue cardiolipin synthesis. Fourth, magnesium-dependent phosphatidate cytidylyltransferase catalyzes the conversion of PA into CDP-diacylglycerol. Fifth, CDP-diacylglycerol--glycerol-3-phosphate 3-phosphatidyltransferase synthesizes phosphatidylglycerophosphate (PGP). Sixth, phosphatidylglycerophosphatase and protein-tyrosine phosphatase dephosphorylates PGP to form phosphatidylglycerol (PG). Last, cardiolipin synthase catalyzes the synthesis of cardiolipin by transferring a phosphatidyl group from a second CDP-diacylglycerol to PG. It requires a divalent metal cation cofactor.

References:
PMID 16678169, PMID 21173190, PMID 22409430, PMID 16460752, PMID 24549054, PMID 7772607, PMID 14702039, PMID 17974005